blankName (saracardoso/Metabolic_Models): Peptide metabolism (part 2 of 2)
Organism: Homo sapiens
242 reactions.

- H2O + Leucyl-Valine → leucine + valine in the cytosol. Metabolism (Formation/Degradation) of LeuVal, no gene assigned. Closed in the default model.
- H+ + 2 H2O + Lysyl-Arginyl-Leucine → arginine + leucine + lysine in the cytosol. Metabolism (Formation/Degradation) of LysArgLeu, no gene assigned. Closed in the default model.
- 2 H2O + Lysyl-Cysteinyl-Histidine → cysteine + histidine + lysine in the cytosol. Metabolism (Formation/Degradation) of LysCysHis, no gene assigned. Closed in the default model.
- 2 H2O + Lysyl-Glutaminyl-Phenylalanine → glutamine + lysine + phenylalanine in the cytosol. Metabolism (Formation/Degradation) of LysGlnPhe, no gene assigned. Closed in the default model.
- 2 H2O + Lysyl-Glutamyl-Glutamate → 2 glutamate + lysine in the cytosol. Metabolism (Formation/Degradation) of LysGluGlu, no gene assigned. Closed in the default model.
- 2 H2O + Lysyl-Lysyl-Lysine → 3 lysine in the cytosol. Metabolism (Formation/Degradation) of LysLysLys, no gene assigned. Closed in the default model.
- 2 H2O + Lysyl-Phenylalanyl-Isoleucine → isoleucine + lysine + phenylalanine in the cytosol. Metabolism (Formation/Degradation) of LysPheIle, no gene assigned. Closed in the default model.
- 2 H2O + Lysyl-Tryptophanyl-Arginine → arginine + lysine + tryptophan in the cytosol. Metabolism (Formation/Degradation) of LysTrpArg, no gene assigned. Closed in the default model.
- 2 H2O + Lysyl-Tyrosyl-Isoleucine → isoleucine + lysine + tyrosine in the cytosol. Metabolism (Formation/Degradation) of LystyrIle, no gene assigned. Closed in the default model.
- 2 H2O + Lysyl-Valyl-Phenylalanine → lysine + phenylalanine + valine in the cytosol. Metabolism (Formation/Degradation) of LysValPhe, no gene assigned. Closed in the default model.
- 2 H2O + Lysyl-Valyl-Tryptophan → lysine + tryptophan + valine in the cytosol. Metabolism (Formation/Degradation) of LysValTrp, no gene assigned. Closed in the default model.
- 2 H2O + Methionyl-Arginyl-Leucine → arginine + leucine + methionine in the cytosol. Metabolism (Formation/Degradation) of MetArgLeu, no gene assigned. Closed in the default model.
- 2 H2O + Methionyl-Asparaginyl-Tyrosine → asparagine + methionine + tyrosine in the cytosol. Metabolism (Formation/Degradation) of MetAsntyr, no gene assigned. Closed in the default model.
- 2 H2O + Methionyl-Glutaminyl-Tyrosine → glutamine + methionine + tyrosine in the cytosol. Metabolism (Formation/Degradation) of MetGlntyr, no gene assigned. Closed in the default model.
- 2 H2O + Methionyl-Glycyl-Arginine → arginine + glycine + methionine in the cytosol. Metabolism (Formation/Degradation) of MetGlyArg, no gene assigned. Closed in the default model.
- 2 H2O + Methionyl-Histidyl-Lysine → histidine + lysine + methionine in the cytosol. Metabolism (Formation/Degradation) of MetHisLys, no gene assigned. Closed in the default model.
- 2 H2O + Methionyl-Methionyl-Isoleucine → isoleucine + 2 methionine in the cytosol. Metabolism (Formation/Degradation) of MetMetIle, no gene assigned. Closed in the default model.
- 2 H2O + Methionyl-Phenylalanyl-Arginine → arginine + methionine + phenylalanine in the cytosol. Metabolism (Formation/Degradation) of MetPheArg, no gene assigned. Closed in the default model.
- 2 H2O + Methionyl-Tryptophanyl-Phenylalanine → methionine + phenylalanine + tryptophan in the cytosol. Metabolism (Formation/Degradation) of MetTrpPhe, no gene assigned. Closed in the default model.
- 2 H2O + Phenylalanyl-Asparaginyl-Methionine → asparagine + methionine + phenylalanine in the cytosol. Metabolism (Formation/Degradation) of PheAsnMet, no gene assigned. Closed in the default model.
- H2O + Phenylalanyl-Aspartate → aspartate + phenylalanine in the cytosol. Metabolism (Formation/Degradation) of PheAsp, no gene assigned. Closed in the default model.
- 2 H2O + Phenylalanyl-Glutaminyl-Phenylalanine → glutamine + 2 phenylalanine in the cytosol. Metabolism (Formation/Degradation) of PheGlnPhe, no gene assigned. Closed in the default model.
- H2O + Phenylalanyl-Leucine → leucine + phenylalanine in the cytosol. Metabolism (Formation/Degradation) of PheLeu, no gene assigned. Closed in the default model.
- 2 H2O + Phenylalanyl-Leucyl-Aspartate → aspartate + leucine + phenylalanine in the cytosol. Metabolism (Formation/Degradation) of PheLeuAsp, no gene assigned. Closed in the default model.
- 2 H2O + Phenylalanyl-Leucyl-Histidine → histidine + leucine + phenylalanine in the cytosol. Metabolism (Formation/Degradation) of PheLeuHis, no gene assigned. Closed in the default model.
- 2 H2O + Phenylalanyl-Lysyl-Alanine → alanine + lysine + phenylalanine in the cytosol. Metabolism (Formation/Degradation) of PheLysAla, no gene assigned. Closed in the default model.
- 2 H2O + Phenylalanyl-Lysyl-Proline → lysine + phenylalanine + proline in the cytosol. Metabolism (Formation/Degradation) of PheLysPro, no gene assigned. Closed in the default model.
- H2O + Phenylalanyl-Phenylalanine → 2 phenylalanine in the cytosol. Metabolism (Formation/Degradation) of PhePhe, no gene assigned. Closed in the default model.
- 2 H2O + Phenylalanyl-Phenylalaninyl-Asparagine → asparagine + 2 phenylalanine in the cytosol. Metabolism (Formation/Degradation) of PhePheAsn, no gene assigned. Closed in the default model.
- 2 H2O + Phenylalanyl-Phenylalaninyl-Threonine → 2 phenylalanine + threonine in the cytosol. Metabolism (Formation/Degradation) of PhePheThr, no gene assigned. Closed in the default model.
- 2 H2O + Phenylalanyl-Prolyl-Arginine → arginine + phenylalanine + proline in the cytosol. Metabolism (Formation/Degradation) of PheProArg, no gene assigned. Closed in the default model.
- 2 H2O + Phenylalanyl-Seryl-Tryptophan → phenylalanine + serine + tryptophan in the cytosol. Metabolism (Formation/Degradation) of PheSerTrp, no gene assigned. Closed in the default model.
- 2 H2O + Phenylalanyl-Threonyl-Lysine → lysine + phenylalanine + threonine in the cytosol. Metabolism (Formation/Degradation) of PheThrLys, no gene assigned. Closed in the default model.
- 2 H2O + Phenylalanyl-Tryptophanyl-Leucine → leucine + phenylalanine + tryptophan in the cytosol. Metabolism (Formation/Degradation) of PheTrpLeu, no gene assigned. Closed in the default model.
- H2O + Phenylalanyl-Tyrosine → phenylalanine + tyrosine in the cytosol. Metabolism (Formation/Degradation) of Phetyr, no gene assigned. Closed in the default model.
- 2 H2O + Phenylalanyl-Tyrosinyl-Glutamine → glutamine + phenylalanine + tyrosine in the cytosol. Metabolism (Formation/Degradation) of PhetyrGln, no gene assigned. Closed in the default model.
- 2 H2O + Phenylalanyl-Tyrosinyl-Lysine → lysine + phenylalanine + tyrosine in the cytosol. Metabolism (Formation/Degradation) of PhetyrLys, no gene assigned. Closed in the default model.
- 2 H2O + Prolyl-Arginyl-Aspartate → arginine + aspartate + proline in the cytosol. Metabolism (Formation/Degradation) of ProArgAsp, no gene assigned. Closed in the default model.
- 2 H2O + Prolyl-Arginyl-Cysteine → arginine + cysteine + proline in the cytosol. Metabolism (Formation/Degradation) of ProArgCys, no gene assigned. Closed in the default model.
- 2 H2O + Prolyl-Asparaginyl-Cysteine → asparagine + cysteine + proline in the cytosol. Metabolism (Formation/Degradation) of ProAsnCys, no gene assigned. Closed in the default model.
- H2O + Prolyl-Cysteine → cysteine + proline in the cytosol. Metabolism (Formation/Degradation) of ProCys, no gene assigned. Closed in the default model.
- 2 H2O + Prolyl-Glutamatsyl-Lysine → glutamate + lysine + proline in the cytosol. Metabolism (Formation/Degradation) of ProGluLys, no gene assigned. Closed in the default model.
- H2O + Prolyl-Histidine → histidine + proline in the cytosol. Metabolism (Formation/Degradation) of ProHis, no gene assigned. Closed in the default model.
- 2 H2O + Prolyl-Histidyl-Tyrosine → H+ + histidine + proline + tyrosine in the cytosol. Metabolism (Formation/Degradation) of ProHistyr, no gene assigned. Closed in the default model.
- 2 H2O + Prolyl-Leucyl-Arginine → arginine + leucine + proline in the cytosol. Metabolism (Formation/Degradation) of ProLeuArg, no gene assigned. Closed in the default model.
- 2 H2O + Prolyl-Lysyl-Proline → lysine + 2 proline in the cytosol. Metabolism (Formation/Degradation) of ProLysPro, no gene assigned. Closed in the default model.
- H2O + Prolyl-Phenylalanine → phenylalanine + proline in the cytosol. Metabolism (Formation/Degradation) of ProPhe, no gene assigned. Closed in the default model.
- 2 H2O + Prolyl-Prolyl-Arginine → arginine + 2 proline in the cytosol. Metabolism (Formation/Degradation) of ProProArg, no gene assigned. Closed in the default model.
- 2 H2O + Prolyl-Prolyl-Proline → 3 proline in the cytosol. Metabolism (Formation/Degradation) of ProProPro, no gene assigned. Closed in the default model.
- 2 H2O + Prolyl-Tryptophanyl-Lysine → lysine + proline + tryptophan in the cytosol. Metabolism (Formation/Degradation) of ProTrpLys, no gene assigned. Closed in the default model.
- 2 H2O + Prolyl-Tryptophanyl-Threonine → proline + threonine + tryptophan in the cytosol. Metabolism (Formation/Degradation) of ProTrpThr, no gene assigned. Closed in the default model.
- 2 H2O + Prolyl-Valyl-Glutamine → glutamine + proline + valine in the cytosol. Metabolism (Formation/Degradation) of ProValGln, no gene assigned. Closed in the default model.
- 2 H2O + Seryl-Arginyl-Alanine → alanine + arginine + serine in the cytosol. Metabolism (Formation/Degradation) of SerArgAla, no gene assigned. Closed in the default model.
- 2 H2O + Seryl-Arginyl-Tryptophan → arginine + serine + tryptophan in the cytosol. Metabolism (Formation/Degradation) of SerArgTrp, no gene assigned. Closed in the default model.
- 2 H2O + Seryl-Cysteinyl-Arginine → arginine + cysteine + serine in the cytosol. Metabolism (Formation/Degradation) of SerCysArg, no gene assigned. Closed in the default model.
- 2 H2O + Seryl-Glycyl-Glutamate → glutamate + glycine + serine in the cytosol. Metabolism (Formation/Degradation) of SerGlyGlu, no gene assigned. Closed in the default model.
- 2 H2O + Seryl-Lysyl-Histidine → histidine + lysine + serine in the cytosol. Metabolism (Formation/Degradation) of SerLysHis, no gene assigned. Closed in the default model.
- 2 H2O + Seryl-Phenylalanyl-Lysine → lysine + phenylalanine + serine in the cytosol. Metabolism (Formation/Degradation) of SerPheLys, no gene assigned. Closed in the default model.
- 2 H2O + Seryl-Tryptophanyl-Histidine → histidine + serine + tryptophan in the cytosol. Metabolism (Formation/Degradation) of SerTrpHis, no gene assigned. Closed in the default model.
- 2 H2O + Threonyl-Arginyl-Tyrosine → arginine + threonine + tyrosine in the cytosol. Metabolism (Formation/Degradation) of ThrArgtyr, no gene assigned. Closed in the default model.
- 2 H2O + Threonyl-Asparaginyl-Tyrosine → asparagine + threonine + tyrosine in the cytosol. Metabolism (Formation/Degradation) of ThrAsntyr, no gene assigned. Closed in the default model.
- 2 H2O + Threonyl-Glutaminyl-Glutamate → glutamate + glutamine + threonine in the cytosol. Metabolism (Formation/Degradation) of ThrGlnGlu, no gene assigned. Closed in the default model.
- 2 H2O + Threonyl-Glutaminyl-Tyrosine → glutamine + threonine + tyrosine in the cytosol. Metabolism (Formation/Degradation) of ThrGlntyr, no gene assigned. Closed in the default model.
- 2 H2O + Threonyl-Histidinyl-Histidine → 2 histidine + threonine in the cytosol. Metabolism (Formation/Degradation) of ThrHisHis, no gene assigned. Closed in the default model.
- 2 H2O + Threonyl-Isoleucyl-Arginine → arginine + isoleucine + threonine in the cytosol. Metabolism (Formation/Degradation) of ThrIleArg, no gene assigned. Closed in the default model.
- 2 H2O + Threonyl-Methionyl-Arginine → arginine + methionine + threonine in the cytosol. Metabolism (Formation/Degradation) of ThrMetArg, no gene assigned. Closed in the default model.
- 2 H2O + Threonyl-Phenylalanyl-Arginine → arginine + phenylalanine + threonine in the cytosol. Metabolism (Formation/Degradation) of ThrPheArg, no gene assigned. Closed in the default model.
- 2 H2O + Threonyl-Seryl-Arginine → arginine + serine + threonine in the cytosol. Metabolism (Formation/Degradation) of ThrSerArg, no gene assigned. Closed in the default model.
- 2 H2O + Threonyl-Threonyl-Arginine → arginine + 2 threonine in the cytosol. Metabolism (Formation/Degradation) of ThrThrArg, no gene assigned. Closed in the default model.
- 2 H2O + Threonyl-Tyrosyl-Methionine → methionine + threonine + tyrosine in the cytosol. Metabolism (Formation/Degradation) of ThrtyrMet, no gene assigned. Closed in the default model.
- 2 H2O + Tryptophanyl-Alanyl-Proline → alanine + proline + tryptophan in the cytosol. Metabolism (Formation/Degradation) of TrpAlaPro, no gene assigned. Closed in the default model.
- 2 H2O + Tryptophanyl-Arginyl-Alanine → alanine + arginine + tryptophan in the cytosol. Metabolism (Formation/Degradation) of TrpArgAla, no gene assigned. Closed in the default model.
- 2 H2O + Tryptophanyl-Aspartyl-Aspartate → 2 aspartate + tryptophan in the cytosol. Metabolism (Formation/Degradation) of TrpAspAsp, no gene assigned. Closed in the default model.
- 2 H2O + Tryptophanyl-Glutaminyl-Glutamine → 2 glutamine + tryptophan in the cytosol. Metabolism (Formation/Degradation) of TrpGlnGln, no gene assigned. Closed in the default model.
- 2 H2O + Tryptophanyl-Glutamyl-Glycine → glutamate + glycine + tryptophan in the cytosol. Metabolism (Formation/Degradation) of TrpGluGly, no gene assigned. Closed in the default model.
- 2 H2O + Tryptophanyl-Glutamyl-Leucine → glutamate + leucine + tryptophan in the cytosol. Metabolism (Formation/Degradation) of TrpGluLeu, no gene assigned. Closed in the default model.
- 2 H2O + Tryptophanyl-Glutamyl-Proline → glutamate + proline + tryptophan in the cytosol. Metabolism (Formation/Degradation) of TrpGluPro, no gene assigned. Closed in the default model.
- 2 H2O + Tryptophanyl-Glutamyl-Tyrosine → glutamate + tryptophan + tyrosine in the cytosol. Metabolism (Formation/Degradation) of TrpGlutyr, no gene assigned. Closed in the default model.
- 2 H2O + Tryptophanyl-Glycyl-Valine → glycine + tryptophan + valine in the cytosol. Metabolism (Formation/Degradation) of TrpGlyVal, no gene assigned. Closed in the default model.
- 2 H2O + Tryptophanyl-Histidyl-Methionine → histidine + methionine + tryptophan in the cytosol. Metabolism (Formation/Degradation) of TrpHisMet, no gene assigned. Closed in the default model.
- 2 H2O + Tryptophanyl-Isoleucyl-Lysine → isoleucine + lysine + tryptophan in the cytosol. Metabolism (Formation/Degradation) of TrpIleLys, no gene assigned. Closed in the default model.
- 2 H2O + Tryptophanyl-Isoleucyl-Tryptophan → isoleucine + 2 tryptophan in the cytosol. Metabolism (Formation/Degradation) of TrpIleTrp, no gene assigned. Closed in the default model.
- 2 H2O + Tryptophanyl-Leucyl-Valine → leucine + tryptophan + valine in the cytosol. Metabolism (Formation/Degradation) of TrpLeuVal, no gene assigned. Closed in the default model.
- H2O + Tryptophanyl-Lysine → lysine + tryptophan in the cytosol. Metabolism (Formation/Degradation) of TrpLys, no gene assigned. Closed in the default model.
- 2 H2O + Tryptophanyl-Methionyl-Arginine → arginine + methionine + tryptophan in the cytosol. Metabolism (Formation/Degradation) of TrpMetArg, no gene assigned. Closed in the default model.
- 2 H2O + Tryptophanyl-Methionyl-Valine → methionine + tryptophan + valine in the cytosol. Metabolism (Formation/Degradation) of TrpMetVal, no gene assigned. Closed in the default model.
- H2O + Tryptophanyl-Phenylalanine → phenylalanine + tryptophan in the cytosol. Metabolism (Formation/Degradation) of TrpPhe, no gene assigned. Closed in the default model.
- 2 H2O + Tryptophanyl-Prolyl-Leucine → leucine + proline + tryptophan in the cytosol. Metabolism (Formation/Degradation) of TrpProLeu, no gene assigned. Closed in the default model.
- 2 H2O + Tryptophanyl-Prolyl-Valine → proline + tryptophan + valine in the cytosol. Metabolism (Formation/Degradation) of TrpProVal, no gene assigned. Closed in the default model.
- 2 H2O + Tryptophanyl-Seryl-Tyrosine → serine + tryptophan + tyrosine in the cytosol. Metabolism (Formation/Degradation) of TrpSertyr, no gene assigned. Closed in the default model.
- 2 H2O + Tryptophanyl-Threonyl-Glutamate → glutamate + threonine + tryptophan in the cytosol. Metabolism (Formation/Degradation) of TrpThrGlu, no gene assigned. Closed in the default model.
- 2 H2O + Tryptophanyl-Threonyl-Isoleucine → isoleucine + threonine + tryptophan in the cytosol. Metabolism (Formation/Degradation) of TrpThrIle, no gene assigned. Closed in the default model.
- 2 H2O + Tryptophanyl-Threonyl-Tyrosine → threonine + tryptophan + tyrosine in the cytosol. Metabolism (Formation/Degradation) of TrpThrtyr, no gene assigned. Closed in the default model.
- 2 H2O + Tryptophanyl-Tyrosyl-Glutamine → glutamine + tryptophan + tyrosine in the cytosol. Metabolism (Formation/Degradation) of TrptyrGln, no gene assigned. Closed in the default model.
- 2 H2O + Tryptophanyl-Tyrosyl-Tyrosine → tryptophan + 2 tyrosine in the cytosol. Metabolism (Formation/Degradation) of Trptyrtyr, no gene assigned. Closed in the default model.
- 2 H2O + Tryptophanyl-Valyl-Aspartate → aspartate + tryptophan + valine in the cytosol. Metabolism (Formation/Degradation) of TrpValAsp, no gene assigned. Closed in the default model.
- H2O + Tyrosyl-Alanine → alanine + tyrosine in the cytosol. Metabolism (Formation/Degradation) of TyrAla, no gene assigned. Closed in the default model.
- 2 H2O + Tyrosyl-Alaninyl-Phenylalanine → alanine + phenylalanine + tyrosine in the cytosol. Metabolism (Formation/Degradation) of TyrAlaPhe, no gene assigned. Closed in the default model.
- 2 H2O + Tyrosyl-Arginyl-Glutamate → arginine + glutamate + tyrosine in the cytosol. Metabolism (Formation/Degradation) of TyrArgGlu, no gene assigned. Closed in the default model.
- 2 H2O + Tyrosyl-Arginyl-Serine → arginine + serine + tyrosine in the cytosol. Metabolism (Formation/Degradation) of TyrArgSer, no gene assigned. Closed in the default model.
- 2 H2O + Tyrosyl-Aspartyl-Arginine → arginine + aspartate + tyrosine in the cytosol. Metabolism (Formation/Degradation) of TyrAspArg, no gene assigned. Closed in the default model.
- 2 H2O + Tyrosyl-Cysteinyl-Threonine → cysteine + threonine + tyrosine in the cytosol. Metabolism (Formation/Degradation) of TyrCysThr, no gene assigned. Closed in the default model.
- H2O + Tyrosyl-Glutamate → glutamate + tyrosine in the cytosol. Metabolism (Formation/Degradation) of TyrGlu, no gene assigned. Closed in the default model.
- 2 H2O + Tyrosyl-Leucyl-Arginine → arginine + leucine + tyrosine in the cytosol. Metabolism (Formation/Degradation) of TyrLeuArg, no gene assigned. Closed in the default model.
- 2 H2O + Tyrosyl-Phenylalanyl-Tyrosine → phenylalanine + 2 tyrosine in the cytosol. Metabolism (Formation/Degradation) of TyrPhetyr, no gene assigned. Closed in the default model.
- H2O + Tyrosyl-Threonine → threonine + tyrosine in the cytosol. Metabolism (Formation/Degradation) of TyrThr, no gene assigned. Closed in the default model.
- 2 H2O + Tyrosyl-Tryptophanyl-Phenylalanine → phenylalanine + tryptophan + tyrosine in the cytosol. Metabolism (Formation/Degradation) of TyrTrpPhe, no gene assigned. Closed in the default model.
- H2O + Tyrosyl-Tyrosine → 2 tyrosine in the cytosol. Metabolism (Formation/Degradation) of Tyrtyr, no gene assigned. Closed in the default model.
- 2 H2O + Tyrosyl-Valyl-Methionine → methionine + tyrosine + valine in the cytosol. Metabolism (Formation/Degradation) of TyrValMet, no gene assigned. Closed in the default model.
- 2 H2O + Valyl-Arginyl-Glycine → arginine + glycine + valine in the cytosol. Metabolism (Formation/Degradation) of ValArgGly, no gene assigned. Closed in the default model.
- 2 H2O + Valyl-Histidyl-Asparagine → asparagine + histidine + valine in the cytosol. Metabolism (Formation/Degradation) of ValHisAsn, no gene assigned. Closed in the default model.
- 2 H2O + Valyl-Leucyl-Phenylalanine → leucine + phenylalanine + valine in the cytosol. Metabolism (Formation/Degradation) of ValLeuPhe, no gene assigned. Closed in the default model.
- 2 H2O + Valyl-Lysyl-Tyrosine → lysine + tyrosine + valine in the cytosol. Metabolism (Formation/Degradation) of ValLystyr, no gene assigned. Closed in the default model.
- 2 H2O + Valyl-Phenylalanyl-Arginine → arginine + phenylalanine + valine in the cytosol. Metabolism (Formation/Degradation) of ValPheArg, no gene assigned. Closed in the default model.
- 2 H2O + Valyl-Prolyl-Tryptophan → proline + tryptophan + valine in the cytosol. Metabolism (Formation/Degradation) of ValProTrp, no gene assigned. Closed in the default model.
- 2 H2O + Valyl-Seryl-Arginine → arginine + serine + valine in the cytosol. Metabolism (Formation/Degradation) of ValSerArg, no gene assigned. Closed in the default model.
- 2 H2O + Valyl-Tryptophanyl-Phenylalanine → phenylalanine + tryptophan + valine in the cytosol. Metabolism (Formation/Degradation) of ValTrpPhe, no gene assigned. Closed in the default model.
- 2 H2O + Valyl-Tryptophanyl-Valine → tryptophan + 2 valine in the cytosol. Metabolism (Formation/Degradation) of ValTrpVal, no gene assigned. Closed in the default model.
- H2O + Valyl-Valine → 2 valine in the cytosol. Metabolism (Formation/Degradation) of ValVal, no gene assigned. Closed in the default model.
- 2 H2O + Tryptophanyl-Glycyl-Aspartate → aspartate + glycine + tryptophan in the cytosol. Metabolism (Formation/Degradation) of TrpGlyAsp, no gene assigned. Closed in the default model.